AGORA 1.03 Eubacterium siraeum 70/3, a genome-scale metabolic model of Eubacterium siraeum 70/3: subsystems with one or two reactions

- L-allysine -> Water + proton + 1-piperideine-6-carboxylate in the cytosol. 2-Aminoadipate 6-semialdehyde (EC 1.2.1.31, 1.4.1.18), no gene assigned.
Subsystem: Tropane, piperidine and pyridine alkaloid biosynthesis

- 2 Acetyl-CoA <-> Acetoacetyl-CoA + Coenzyme A in the cytosol. Acetyl Coenzyme A C-Acetyltransferase (EC 2.3.1.9), no gene assigned.
- 2-Oxoglutarate + L-tryptophan <-> L-glutamate(1-) + Indolepyruvate in the cytosol. tryptophan transaminase (EC 2.6.1.27), encoded by 657319.3.peg.1049.
Subsystem: Tryptophan metabolism

- acyl carrier protein + Acetyl-CoA <-> Acetyl-ACP + Coenzyme A in the cytosol. Acetyl Coenzyme A Acp Transacylase (EC 2.3.1.-, 2.3.1.179, 2.3.1.180), encoded by 657319.3.peg.419 and 657319.3.peg.422.
- acyl carrier protein + Malonyl-CoA <-> Coenzyme A + Malonyl-[acyl-carrier protein] in the cytosol. Malonyl Coenzyme A-Acp Transacylase (EC 2.3.1.-, 2.3.1.0, 2.3.1.39), encoded by 657319.3.peg.418.
Subsystem: Fatty acid oxidation

- L-cysteinylglycine + Water -> L-cysteine + Glycine in the cytosol. Alanyl Aminopeptidase (Cys-Gly) (EC 3.4.11.1, 3.4.11.2, 3.4.11.23), encoded by 657319.3.peg.572 or 657319.3.peg.822.
Subsystem: Glutathione metabolism

- Carbamate + 2 proton <-> carbon dioxide + Ammonium in the cytosol. carbamate hydro-lyase, no gene assigned.
Subsystem: Nitrogen metabolism

- 2-Carboxy-2,5-dihydro-5-oxofuran-2-acetate + proton -> 5-Oxo-4,5-dihydrofuran-2-acetate + carbon dioxide in the cytosol. 4-carboxymuconolactone decarboxylase (EC 4.1.1.44), encoded by 657319.3.peg.616.
Subsystem: Benzoate degradation

- 3 Oxidized ferredoxin + 3 Water + Hydrogen sulfide <-> 3 Reduced ferredoxin + 2 proton + Sulfite in the cytosol. Sulfite reductase (ferredoxin), no gene assigned.
- proton + Nicotinamide adenine dinucleotide phosphate - reduced + Oxidized thioredoxin <-> Nicotinamide adenine dinucleotide phosphate + Reduced thioredoxin in the cytosol. Thioredoxin reductase (EC 1.8.1.9), encoded by 657319.3.peg.597.
Subsystem: Sulfur metabolism

- ATP + L-glutamate(1-) + tRNA (Glu) -> AMP + L-Glutamyl-tRNA(Glu) + Diphosphate in the cytosol. Glutamyl-tRNA synthetase (EC 6.1.1, 6.1.1.17, 6.1.1.24), encoded by 657319.3.peg.483.
Subsystem: tRNA Charging

- carbon dioxide + Water <-> proton + Bicarbonate in the cytosol. Carboxylic Acid Dissociation, no gene assigned.
Subsystem: Miscellaneous

- CTP + 3-Deoxy-D-manno-2-octulosonate -> CMP-3-deoxy-D-manno-octulosonate + Diphosphate in the cytosol. 3-deoxy-manno-octulosonate cytidylyltransferase (EC 2.7.7.38), encoded by 657319.3.peg.2015.
Subsystem: Lipopolysaccharide biosynthesis

- Water + Diphosphate -> proton + 2 hydrogenphosphate in the cytosol. Inorganic Diphosphatase (EC 3.6.1.1), encoded by 657319.3.peg.1441.
Subsystem: Oxidative phosphorylation

- 5-Hydroxyisourate + Water <-> (R)-Allantoin + carbon dioxide in the cytosol. RE3351C, no gene assigned.
Subsystem: Others

- Hydrogen peroxide + Reduced thioredoxin -> 2 Water + Oxidized thioredoxin in the cytosol. hydrogen peroxide reductase (thioredoxin) (EC 1.11.1.15, 1.11.1.16), encoded by 657319.3.peg.855.
Subsystem: ROS detoxification

- proton + L-Threonine O-3-phosphate -> D-1-Aminopropan-2-ol O-phosphate + carbon dioxide in the cytosol. threonine-phosphate decarboxylase, encoded by 657319.3.peg.2307.
Subsystem: Vitamin B12 metabolism